One subsystem of SRR9274730.asm1 (Gibbons-Lab/2021_microbiome_course_data), a genome-scale metabolic model of an organism or community that the file does not name: 44 reactions and 34 genes.
The model file names no subsystems; reactions are grouped by the subsystem or pathway that their identifiers have in BiGG, VMH, KEGG or MetaCyc, so a group may be only a fragment of its pathway.

- (R)-3-Hydroxyoctanoyl-[acyl-carrier protein] -> H2O + Trans-Oct-2-enoyl-[acyl-carrier protein] in the cytosol. 3-hydroxyacyl-[acyl-carrier-protein] dehydratase (n-C8:0) (EC 2.3.1.-, 2.3.1.85, 2.3.1.86, 4.2.1.58, 4.2.1.59, 4.2.1.61), encoded by k141_91_8. KEGG R04537; MetaNetX MNXR94888.
- H+ + NADH + Trans-Oct-2-enoyl-[acyl-carrier protein] -> NAD+ + Octanoyl-ACP (n-C8:0ACP) in the cytosol. Enoyl-[acyl-carrier-protein] reductase (NADH) (n-C8:0) (EC 2.3.1.-), encoded by k141_2_29. MetaNetX MNXR97867.
- H2O + Octanoyl-ACP (n-C8:0ACP) -> Acyl carrier protein + H+ + Octanoate (n-C8:0) in the cytosol. Fatty-acyl-ACP hydrolase (EC 3.1.2.21), no gene assigned. MetaNetX MNXR99125.
- Acyl carrier protein + ATP + Tetradecenoate (n-C14:1) -> AMP + Diphosphate + Cis-tetradec-7-enoyl-[acyl-carrier protein] (n-C14:1) in the cytosol. Acyl-[acyl-carrier-protein] synthetase  (n-C14:1) (EC 6.2.1.20), encoded by k141_133_24 or k141_133_3 or k141_52_30 or (k141_133_24 and k141_21_41). MetaNetX MNXR95141.
- Acyl carrier protein + ATP + Hexadecenoate (n-C16:1) -> AMP + Cis-hexadec-9-enoyl-[acyl-carrier protein] (n-C16:1) + Diphosphate in the cytosol. Acyl-[acyl-carrier-protein] synthetase  (n-C16:1), encoded by k141_133_24 or k141_133_3 or k141_52_30 or (k141_133_24 and k141_21_41). MetaNetX MNXR95143.
- Acyl carrier protein + ATP + Dodecanoate (n-C12:0) -> AMP + Dodecanoyl-ACP (n-C12:0ACP) + Diphosphate in the cytosol. Acyl-[acyl-carrier-protein] synthetase  (n-C12:0) (EC 6.2.1.), encoded by k141_133_24 or k141_133_3 or k141_52_30 or (k141_133_24 and k141_21_41). MetaNetX MNXR95146.
- Acyl carrier protein + ATP + Octanoate (n-C8:0) -> AMP + Octanoyl-ACP (n-C8:0ACP) + Diphosphate in the cytosol. Acyl-[acyl-carrier-protein] synthetase  (n-C8:0) (EC 6.2.1.), encoded by k141_133_24 or k141_133_3 or k141_52_30 or (k141_133_24 and k141_21_41). MetaNetX MNXR95148.
- 2 D-Alanine + ATP <-> ADP + D-Alanyl-D-alanine + H+ + Phosphate in the cytosol. D-alanine-D-alanine ligase (reversible) (EC 6.3.2.4), encoded by k141_17_83. Rhea 11224, 11225; KEGG R01150; MetaNetX MNXR95678.
- D-Alanyl-D-alanine + ATP + UDP-N-acetylmuramoyl-L-alanyl-D-gamma-glutamyl-meso-2,6-diaminopimelate -> ADP + H+ + Phosphate + UDP-N-acetylmuramoyl-L-alanyl-D-glutamyl-meso-2,6-diaminopimeloyl-D-alanyl-D-alanine in the cytosol. UDP-N-acetylmuramoyl-L-alanyl-D-glutamyl-meso-2,6-diaminopimeloyl-D-alanyl-D-alanine synthetase (EC 6.3.2.10), encoded by k141_17_51. MetaNetX MNXR105094.
- Undecaprenyl phosphate + UDP-N-acetylmuramoyl-L-alanyl-D-glutamyl-meso-2,6-diaminopimeloyl-D-alanyl-D-alanine -> Undecaprenyl-diphospho-N-acetylmuramoyl-L-alanyl-D-glutamyl-meso-2,6-diaminopimeloyl-D-alanyl-D-alanine + UMP in the cytosol. Phospho-N-acetylmuramoyl-pentapeptide-transferase (meso-2,6-diaminopimelate) (EC 2.7.8.13), encoded by k141_54_48. MetaNetX MNXR102373.
- UDP-N-acetyl-D-glucosamine + Undecaprenyl-diphospho-N-acetylmuramoyl-L-alanyl-D-glutamyl-meso-2,6-diaminopimeloyl-D-alanyl-D-alanine -> H+ + Undecaprenyl-diphospho-N-acetylmuramoyl-(N-acetylglucosamine)-L-ala-D-glu-meso-2,6-diaminopimeloyl-D-ala-D-ala + UDP in the cytosol. UDP-N-acetylglucosamine-N-acetylmuramyl-(pentapeptide)pyrophosphoryl-undecaprenol N-acetylglucosamine transferase (EC 2.4.1.227), encoded by k141_54_51. Rhea 31227, 31228; KEGG R05032, R06174; MetaNetX MNXR139325.
- ATP [cytosol] + CoA [cytosol] + Decanoate (n-C10:0) [periplasm] + H+ [periplasm] -> AMP [cytosol] + Decanoyl-CoA (n-C10:0CoA) [cytosol] + H+ [cytosol] + Diphosphate [cytosol]. Fatty-acid-CoA ligase (decanoate transport via vectoral Co-A coupling), encoded by k141_122_18 or k141_21_41 or k141_2_97 or k141_87_92. MetaNetX MNXR99142.
- Decanoyl-CoA (n-C10:0CoA) + H2O -> CoA + Decanoate (n-C10:0) + H+ in the cytosol. Fatty-acid-CoA thioesterase (decanoate) (EC 3.1.2.2), no gene assigned. MetaNetX MNXR99127.
- ATP [cytosol] + CoA [cytosol] + Dodecanoate (n-C12:0) [periplasm] + H+ [periplasm] -> AMP [cytosol] + Dodecanoyl-CoA (n-C12:0CoA) [cytosol] + H+ [cytosol] + Diphosphate [cytosol]. Fatty-acid-CoA ligase (dodecanoate transport via vectoral Co-A coupling), encoded by k141_122_18 or k141_21_41 or k141_2_97 or k141_87_92. MetaNetX MNXR99144.
- Dodecanoyl-CoA (n-C12:0CoA) + H2O -> CoA + Dodecanoate (n-C12:0) + H+ in the cytosol. Fatty-acid-CoA thioesterase (dodecanoate) (EC 3.1.2.2), no gene assigned. MetaNetX MNXR99128.
- ATP [cytosol] + CoA [cytosol] + H+ [periplasm] + Tetradecanoate (n-C14:0) [periplasm] -> AMP [cytosol] + H+ [cytosol] + Diphosphate [cytosol] + Tetradecanoyl-CoA (n-C14:0CoA) [cytosol]. Fatty-acid-CoA ligase (tetradecanoate transport via vectoral Co-A coupling), encoded by k141_122_18 or k141_21_41 or k141_2_97 or k141_87_92. MetaNetX MNXR99147.
- H2O + Tetradecanoyl-CoA (n-C14:0CoA) -> CoA + H+ + Tetradecanoate (n-C14:0) in the cytosol. Fatty-acid-CoA thioesterase (tetradecanoate) (EC 3.1.2.2), no gene assigned. MetaNetX MNXR99129.
- ATP [cytosol] + CoA [cytosol] + H+ [periplasm] + Tetradecenoate (n-C14:1) [periplasm] -> AMP [cytosol] + H+ [cytosol] + Diphosphate [cytosol] + Tetradecenoyl-CoA (n-C14:1CoA) [cytosol]. Fatty-acid-CoA ligase (tetradecenoate transport via vectoral Co-A coupling), encoded by k141_122_18 or k141_21_41 or k141_2_97 or k141_87_92. MetaNetX MNXR99149.
- H2O + Tetradecenoyl-CoA (n-C14:1CoA) -> CoA + H+ + Tetradecenoate (n-C14:1) in the cytosol. Fatty-acid-CoA thioesterase (tetradecenoate), no gene assigned. MetaNetX MNXR99130.
- ATP [cytosol] + CoA [cytosol] + H+ [periplasm] + Hexadecanoate (n-C16:0) [periplasm] -> AMP [cytosol] + H+ [cytosol] + Palmitoyl-CoA (n-C16:0CoA) [cytosol] + Diphosphate [cytosol]. Fatty-acid-CoA ligase (hexadecanoate transport via vectoral Co-A coupling), encoded by k141_122_18 or k141_21_41 or k141_2_97 or k141_87_92. Rhea 51716, 51717; MetaNetX MNXR99155.
- H2O + Palmitoyl-CoA (n-C16:0CoA) -> CoA + H+ + Hexadecanoate (n-C16:0) in the cytosol. Fatty-acid-CoA thioesterase (hexadecanoate) (EC 3.1.2.2, 3.1.2.22), no gene assigned. Rhea 16645, 16646; KEGG R01274; MetaNetX MNXR99131.
- ATP [cytosol] + CoA [cytosol] + H+ [periplasm] + Hexadecenoate (n-C16:1) [periplasm] -> AMP [cytosol] + H+ [cytosol] + Hexadecenoyl-CoA (n-C16:1CoA) [cytosol] + Diphosphate [cytosol]. Fatty-acid-CoA ligase (hexadecenoate transport via vectoral Co-A coupling), encoded by k141_122_18 or k141_21_41 or k141_2_97 or k141_87_92. MetaNetX MNXR99158.
- H2O + Hexadecenoyl-CoA (n-C16:1CoA) -> CoA + H+ + Hexadecenoate (n-C16:1) in the cytosol. Fatty-acid-CoA thioesterase (hexadecenoate), no gene assigned. MetaNetX MNXR99132.
- ATP [cytosol] + CoA [cytosol] + H+ [periplasm] + Octadecanoate (n-C18:0) [periplasm] -> AMP [cytosol] + H+ [cytosol] + Diphosphate [cytosol] + Stearoyl-CoA (n-C18:0CoA) [cytosol]. Fatty-acid-CoA ligase (octadecanoate transport via vectoral Co-A coupling), encoded by k141_122_18 or k141_21_41 or k141_2_97 or k141_87_92. Rhea 51720, 51721; MetaNetX MNXR99167.
- H2O + Stearoyl-CoA (n-C18:0CoA) -> CoA + H+ + Octadecanoate (n-C18:0) in the cytosol. Fatty-acid-CoA thioesterase (octadecanoate) (EC 3.1.2.2), no gene assigned. Rhea 30139, 30140; KEGG R08174; MetaNetX MNXR99133.
- ATP [cytosol] + CoA [cytosol] + H+ [periplasm] + Octadecenoate (n-C18:1) [periplasm] -> AMP [cytosol] + H+ [cytosol] + Octadecenoyl-CoA (n-C18:1CoA) [cytosol] + Diphosphate [cytosol]. Fatty-acid-CoA ligase (octadecenoate transport via vectoral Co-A coupling), encoded by k141_122_18 or k141_21_41 or k141_2_97 or k141_87_92. MetaNetX MNXR99173.
- H2O + Octadecenoyl-CoA (n-C18:1CoA) -> CoA + H+ + Octadecenoate (n-C18:1) in the cytosol. Fatty-acid-CoA thioesterase (octadecenoate), no gene assigned. MetaNetX MNXR99134.
- ATP [cytosol] + CoA [cytosol] + H+ [periplasm] + Hexanoate (n-C6:0) [periplasm] -> AMP [cytosol] + H+ [cytosol] + Hexanoyl-CoA (n-C6:0CoA) [cytosol] + Diphosphate [cytosol]. Fatty-acid-CoA ligase (hexanoate transport via vectoral Co-A coupling), encoded by k141_122_18 or k141_21_41 or k141_2_97 or k141_87_92. MetaNetX MNXR99204.
- ATP [cytosol] + CoA [cytosol] + H+ [periplasm] + Octanoate (n-C8:0) [periplasm] -> AMP [cytosol] + H+ [cytosol] + Octanoyl-CoA (n-C8:0CoA) [cytosol] + Diphosphate [cytosol]. Fatty-acid-CoA ligase (octanoate transport via vectoral Co-A coupling), encoded by k141_122_18 or k141_21_41 or k141_2_97 or k141_87_92. Rhea 51824, 51825; MetaNetX MNXR99206.
- Acetyl-CoA + D-Glucosamine 1-phosphate -> N-Acetyl-D-glucosamine 1-phosphate + CoA + H+ in the cytosol. Glucosamine-1-phosphate N-acetyltransferase (EC 2.3.1.157, 2.3.1.4), encoded by k141_21_15 or k141_47_55. MetaNetX MNXR99841.
- N-Acetyl-D-glucosamine 1-phosphate + H+ + UTP -> Diphosphate + UDP-N-acetyl-D-glucosamine in the cytosol. UDP-N-acetylglucosamine diphosphorylase (EC 2.7.7.23), encoded by k141_21_15 or k141_47_55. MetaNetX MNXR105033.
- Phosphoenolpyruvate + UDP-N-acetyl-D-glucosamine -> Phosphate + UDP-N-acetyl-3-O-(1-carboxyvinyl)-D-glucosamine in the cytosol. UDP-N-acetylglucosamine 1-carboxyvinyltransferase (EC 2.5.1.7), encoded by k141_109_44. Rhea 18681, 18682; KEGG R00660; MetaNetX MNXR105032.
- H+ + NADPH + UDP-N-acetyl-3-O-(1-carboxyvinyl)-D-glucosamine -> NADP+ + UDP-N-acetylmuramate in the cytosol. UDP-N-acetylenolpyruvoylglucosamine reductase (EC 1.3.1.98), encoded by k141_105_45. Rhea 12248, 12249; KEGG R03192; MetaNetX MNXR141027.
- L-Alanine + ATP + UDP-N-acetylmuramate -> ADP + H+ + Phosphate + UDP-N-acetylmuramoyl-L-alanine in the cytosol. UDP-N-acetylmuramoyl-L-alanine synthetase (EC 6.3.2.8), encoded by k141_54_49 or k141_54_52. Rhea 23372, 23373; KEGG R03193; MetaNetX MNXR141024.
- ATP + D-Glutamate + UDP-N-acetylmuramoyl-L-alanine -> ADP + H+ + Phosphate + UDP-N-acetylmuramoyl-L-alanyl-D-glutamate in the cytosol. UDP-N-acetylmuramoyl-L-alanyl-D-glutamate synthetase (EC 6.3.2.9), encoded by k141_54_49. Rhea 16429, 16430; KEGG R02783; MetaNetX MNXR105038.
- Meso-2,6-Diaminoheptanedioate + ATP + UDP-N-acetylmuramoyl-L-alanyl-D-glutamate -> ADP + H+ + Phosphate + UDP-N-acetylmuramoyl-L-alanyl-D-gamma-glutamyl-meso-2,6-diaminopimelate in the cytosol. UDP-N-acetylmuramoyl-L-alanyl-D-glutamyl-meso-2,6-diaminopimelate synthetase (EC 6.3.2.13), encoded by k141_54_47. MetaNetX MNXR105013.
- D-Glucose 1-phosphate + H+ + UTP -> Diphosphate + UDPglucose in the cytosol. UTP-glucose-1-phosphate uridylyltransferase (irreversible) (EC 2.7.7.64, 2.7.7.9), encoded by k141_123_81 or k141_52_112. Rhea 19889, 19890; KEGG R00289; MetaNetX MNXR143121.
- D-Fructose 6-phosphate + L-Glutamine -> D-Glucosamine 6-phosphate + L-Glutamate in the cytosol. Glutamine-fructose-6-phosphate transaminase (EC 2.6.1.16), encoded by k141_52_164. MetaNetX MNXR100107.
- D-Glucosamine 1-phosphate <-> D-Glucosamine 6-phosphate in the cytosol. Phosphoglucosamine mutase (EC 5.4.2.10), encoded by k141_142_28 or k141_91_58. Rhea 23424, 23425; KEGG R02060; MetaNetX MNXR102526.
- D-Glutamate <-> L-Glutamate in the cytosol. Glutamate racemase (EC 5.1.1.3), encoded by k141_15_75. Rhea 12813, 12814; KEGG R00260; MetaNetX MNXR100288.
- GDP + H+ + D-Mannose 1-phosphate -> GDP-D-mannose + Phosphate in the cytosol. Mannose-1-phosphate guanylyltransferase (GDP) (EC 2.7.7.22), encoded by k141_52_110 or k141_54_12 or k141_56_87 or k141_70_55 or k141_81_46. Rhea 12905, 12906; KEGG R00883; MetaNetX MNXR101376.
- H2O + 1D-myo-Inositol 1-phosphate -> Myo-Inositol + Phosphate in the cytosol. Myo-inositol 1-phosphatase (EC 3.1.3.25), encoded by k141_38_40 or k141_61_21. Rhea 27670, 27671; KEGG R01185; MetaNetX MNXR101570.
- H2O + Undecaprenyl diphosphate -> H+ + Phosphate + Undecaprenyl phosphate in the cytosol. Undecaprenyl-diphosphatase, encoded by k141_151_69. Rhea 17069, 17070; MetaNetX MNXR105042.
- H2O + Undecaprenyl diphosphate -> H+ + Phosphate + Undecaprenyl phosphate in the extracellular space. Undecaprenyl-diphosphatase (periplasm), encoded by k141_151_69. Rhea 17069, 17070; MetaNetX MNXR105042.

Subsystem: Cell Envelope Biosynthesis